One subsystem of output_orthofinder_from_HS (PaulineGHG/aucomana), a genome-scale metabolic model of an organism or community that the file does not name: 4 reactions and 9 genes.

reaction | equation | compartment | EC | gene rule | PMID
2-aceto-2-hydroxy-butyrate synthase | H+ + pyruvate + 2-oxobutanoate → (S)-2-aceto-2-hydroxybutanoate + CO2 | cytosol | - | (ECIAI1_3847) or (ECIAI1_0078) or (ECIAI1_3846) or (ECIAI1_0077) or (ECIAI1_3955) or (ECIAI1_3956) | -
branched-chain-amino-acid transaminase | L-isoleucine + 2-oxoglutarate ⇌ L-glutamate + (3S)-3-methyl-2-oxopentanoate | cytosol | - | ECIAI1_3957 | -
2,3-Dihydroxy-3-methylvalerate dehydratase | (R)-2,3-dihydroxy-3-methylpentanoate → H2O + (3S)-3-methyl-2-oxopentanoate | cytosol | - | ECIAI1_3958 | -
propionate--CoA ligase | coenzyme A + propanoate + ATP → propanoyl-CoA + diphosphate + AMP | cytosol | - | ECIAI1_0336 | -

Subsystem: L-isoleucine biosynthesis IV